SRR9220187.asm1 (Gibbons-Lab/2021_microbiome_course_data): Central Metabolism
Organism: an organism or community that the file does not name
5 reactions and 3 genes.
The model file names no subsystems; reactions are grouped by the subsystem or pathway that their identifiers have in BiGG, VMH, KEGG or MetaCyc, so a group may be only a fragment of its pathway.

reaction | equation | compartment | EC | gene rule | PMID
13PPDH: 1,3-propanediol dehydrogenase | 3-Hydroxypropanal + H+ + Nicotinamide adenine dinucleotide - reduced <-> 1,3-Propanediol + Nicotinamide adenine dinucleotide | cytosol | 1.1.1.202 | k141_102_11 | -
FRD2rpp: Fumarate reductase / succinate dehydrogenase (irreversible) (periplasmic, membrane potential dissipating) | 2 H+ [periplasm] + Menaquinone 8 [cytosol] + Succinate [cytosol] -> Fumarate [cytosol] + 2 H+ [cytosol] + Menaquinol 8 [cytosol] | several | - | k141_5_39 | -
G3PD: Glycerol-3-phosphate dehydrogenase (FAD) | Flavin adenine dinucleotide oxidized + Glycerol 3-phosphate <-> Dihydroxyacetone phosphate + Flavin adenine dinucleotide reduced | cytosol | 1.1.5.3, 1.1.99.5 | k141_65_5 | -
IBTMr: Isobutyryl-CoA mutase | Butanoyl-CoA <-> Isobutyryl-CoA | cytosol | 5.4.99.13 | - | -
INS2D: Inositol 2-dehydrogenase | Myo-Inositol + Nicotinamide adenine dinucleotide -> 2-Inosose + H+ + Nicotinamide adenine dinucleotide - reduced | cytosol | 1.1.1.18 | - | -